Pathway: 2-Oxocarboxylic acid metabolism - Thiohalocapsa sp. PB-PSB1
KEGG pathway thip01210
Organism: Thiohalocapsa sp. PB-PSB1 (Prokaryotes > Bacteria > other Gammaproteobacteria > Thiohalocapsa)
Projected from a reference pathway through KEGG orthologs, so not all of it need apply to this organism.
Class: Pathway map

[Valine/isoleucine biosynthesis, pyruvate => valine / 2-oxobutanoate => isoleucine (module M00019, complete in this genome)]
1. Pyruvate => (S)-2-Acetolactate. (S)-2-Acetolactate + CO2 <=> 2 Pyruvate (R00226, EC 2.2.1.6). Catalysed by acetolactate synthase I/II/III large subunit: ilvB (N838_02315), N838_20595; acetolactate synthase I/III small subunit: ilvN (N838_20590).
2. (S)-2-Acetolactate <=> 3-Hydroxy-3-methyl-2-oxobutanoic acid (R05071, EC 1.1.1.86). Catalysed by ketol-acid reductoisomerase: ilvC (N838_20585).
3. 3-Hydroxy-3-methyl-2-oxobutanoic acid => (R)-2,3-Dihydroxy-3-methylbutanoate. (R)-2,3-Dihydroxy-3-methylbutanoate + NADP+ <=> 3-Hydroxy-3-methyl-2-oxobutanoic acid + NADPH + H+ (R04440, EC 1.1.1.86). Catalysed by ketol-acid reductoisomerase: ilvC.
Alternative to steps 2-3: (S)-2-Acetolactate => (R)-2,3-Dihydroxy-3-methylbutanoate. (R)-2,3-Dihydroxy-3-methylbutanoate + NADP+ <=> (S)-2-Acetolactate + NADPH + H+ (R04439, EC 1.1.1.86). Catalysed by ketol-acid reductoisomerase: ilvC.
4. (R)-2,3-Dihydroxy-3-methylbutanoate => 3-Methyl-2-oxobutanoic acid. (R)-2,3-Dihydroxy-3-methylbutanoate <=> 3-Methyl-2-oxobutanoic acid + H2O (R04441, EC 4.2.1.9). Catalysed by dihydroxy-acid dehydratase: ilvD (N838_27230).
5. 3-Methyl-2-oxobutanoic acid <=> L-Valine. L-Valine + 2-Oxoglutarate <=> 3-Methyl-2-oxobutanoic acid + L-Glutamate (R01214, EC 2.6.1.42). Catalysed by branched-chain amino acid aminotransferase: N838_30645.
6. New starting compound: 2-Oxobutanoate => (S)-2-Aceto-2-hydroxybutanoate. Pyruvate + 2-Oxobutanoate <=> (S)-2-Aceto-2-hydroxybutanoate + CO2 (R08648, EC 2.2.1.6). Catalysed by acetolactate synthase I/II/III large subunit: ilvB, N838_20595; acetolactate synthase I/III small subunit: ilvN.
7. (S)-2-Aceto-2-hydroxybutanoate <=> (R)-3-Hydroxy-3-methyl-2-oxopentanoate (R05069, EC 1.1.1.86). Catalysed by ketol-acid reductoisomerase: ilvC.
8. (R)-3-Hydroxy-3-methyl-2-oxopentanoate => (R)-2,3-Dihydroxy-3-methylpentanoate. (R)-2,3-Dihydroxy-3-methylpentanoate + NADP+ <=> (R)-3-Hydroxy-3-methyl-2-oxopentanoate + NADPH + H+ (R05068, EC 1.1.1.86). Catalysed by ketol-acid reductoisomerase: ilvC.
9. (R)-2,3-Dihydroxy-3-methylpentanoate => (S)-3-Methyl-2-oxopentanoic acid. (R)-2,3-Dihydroxy-3-methylpentanoate <=> (S)-3-Methyl-2-oxopentanoic acid + H2O (R05070, EC 4.2.1.9). Catalysed by dihydroxy-acid dehydratase: ilvD.
10. (S)-3-Methyl-2-oxopentanoic acid <=> L-Isoleucine. L-Isoleucine + 2-Oxoglutarate <=> (S)-3-Methyl-2-oxopentanoic acid + L-Glutamate (R02199, EC 2.6.1.42). Catalysed by branched-chain amino acid aminotransferase: N838_30645.

[Citrate cycle, first carbon oxidation, oxaloacetate => 2-oxoglutarate (module M00010, complete in this genome)]
1. Oxaloacetate + Acetyl-CoA => Citrate. Citrate + CoA <=> Acetyl-CoA + H2O + Oxaloacetate (R00351, EC 2.3.3.1). Catalysed by citrate synthase: N838_19520, N838_22170, N838_29675.
2. Citrate => Isocitrate. Citrate <=> cis-Aconitate + H2O (R01325, EC 4.2.1.3). Catalysed by aconitate hydratase: acnA (N838_32555). Then: Isocitrate <=> cis-Aconitate + H2O (R01900, EC 4.2.1.3). Catalysed by aconitate hydratase: acnA. Alternatively: Citrate <=> Isocitrate (R01324, EC 4.2.1.3). Catalysed by aconitate hydratase: acnA.
3. Isocitrate => 2-Oxoglutarate. Isocitrate + NADP+ <=> Oxalosuccinate + NADPH + H+ (R01899, EC 1.1.1.42). Catalysed by isocitrate dehydrogenase: icd (N838_07965). Then: Oxalosuccinate <=> 2-Oxoglutarate + CO2 (R00268, EC 1.1.1.42). Catalysed by isocitrate dehydrogenase: icd. Alternatively: Isocitrate + NADP+ <=> 2-Oxoglutarate + CO2 + NADPH + H+ (R00267, EC 1.1.1.42). Catalysed by isocitrate dehydrogenase: icd.

[Ornithine biosynthesis, glutamate => ornithine (module M00028, complete in this genome)]
1. L-Glutamate => N-Acetyl-L-glutamate. Acetyl-CoA + L-Glutamate <=> CoA + N-Acetyl-L-glutamate (R00259, EC 2.3.1.1). Catalysed by glutamate N-acetyltransferase / amino-acid N-acetyltransferase: argJ (N838_27415); amino-acid N-acetyltransferase: argA (N838_20020).
2. N-Acetyl-L-glutamate => N-Acetyl-L-glutamate 5-phosphate. ATP + N-Acetyl-L-glutamate <=> ADP + N-Acetyl-L-glutamate 5-phosphate (R02649, EC 2.7.2.8). Catalysed by acetylglutamate kinase: argB (N838_22230).
3. N-Acetyl-L-glutamate 5-phosphate => N-Acetyl-L-glutamate 5-semialdehyde. N-Acetyl-L-glutamate 5-semialdehyde + Orthophosphate + NADP+ <=> N-Acetyl-L-glutamate 5-phosphate + NADPH + H+ (R03443, EC 1.2.1.38). Catalysed by N-acetyl-gamma-glutamyl-phosphate reductase: N838_29820.
4. N-Acetyl-L-glutamate 5-semialdehyde => N-Acetylornithine. N-Acetylornithine + 2-Oxoglutarate <=> N-Acetyl-L-glutamate 5-semialdehyde + L-Glutamate (R02283, EC 2.6.1.11). Catalysed by acetylornithine/N-succinyldiaminopimelate aminotransferase: N838_06945.
5. N-Acetylornithine => L-Ornithine. N-Acetylornithine + H2O <=> Acetate + L-Ornithine (R00669, EC 3.5.1.16). Catalysed by acetylornithine deacetylase: argE (N838_28450). Alternatively: N-Acetylornithine + L-Glutamate <=> L-Ornithine + N-Acetyl-L-glutamate (R02282, EC 2.3.1.35). Catalysed by glutamate N-acetyltransferase / amino-acid N-acetyltransferase: argJ.

[Isoleucine biosynthesis, pyruvate => 2-oxobutanoate (module M00535, complete in this genome)]
1. Pyruvate => (R)-2-Methylmalate. Acetyl-CoA + Pyruvate + H2O <=> (R)-2-Methylmalate + CoA (R07399, EC 2.3.3.21). Catalysed by (R)-citramalate synthase: N838_31175.
2. (R)-2-Methylmalate => 2-Methylmaleate. (R)-2-Methylmalate <=> 2-Methylmaleate + H2O (R03896, EC 4.2.1.35). Catalysed by 3-isopropylmalate/(R)-2-methylmalate dehydratase large subunit: leuC (N838_17660); 3-isopropylmalate/(R)-2-methylmalate dehydratase small subunit: leuD (N838_17655).
3. 2-Methylmaleate => D-erythro-3-Methylmalate. 2-Methylmaleate + H2O <=> D-erythro-3-Methylmalate (R03898, EC 4.2.1.35). Catalysed by 3-isopropylmalate/(R)-2-methylmalate dehydratase large subunit: leuC; 3-isopropylmalate/(R)-2-methylmalate dehydratase small subunit: leuD.
4. D-erythro-3-Methylmalate => 2-Oxobutanoate. 2-Oxobutanoate + CO2 + NADH + H+ <=> D-erythro-3-Methylmalate + NAD+ (R00994, EC 1.1.1.85). Catalysed by 3-isopropylmalate dehydrogenase: leuB (N838_17650).

[Leucine biosynthesis, 2-oxoisovalerate => 2-oxoisocaproate (module M00432, complete in this genome)]
1. 3-Methyl-2-oxobutanoic acid + Acetyl-CoA => alpha-Isopropylmalate. alpha-Isopropylmalate + CoA <=> Acetyl-CoA + 3-Methyl-2-oxobutanoic acid + H2O (R01213, EC 2.3.3.13). Catalysed by 2-isopropylmalate synthase: leuA (N838_03690), N838_30765.
2. alpha-Isopropylmalate => (2R,3S)-3-Isopropylmalate. alpha-Isopropylmalate <=> 2-Isopropylmaleate + H2O (R03968, EC 4.2.1.33). Catalysed by 3-isopropylmalate/(R)-2-methylmalate dehydratase large subunit: leuC; 3-isopropylmalate/(R)-2-methylmalate dehydratase small subunit: leuD. Then: (2R,3S)-3-Isopropylmalate <=> 2-Isopropylmaleate + H2O (R04001, EC 4.2.1.33). Catalysed by 3-isopropylmalate/(R)-2-methylmalate dehydratase large subunit: leuC; 3-isopropylmalate/(R)-2-methylmalate dehydratase small subunit: leuD.
3. (2R,3S)-3-Isopropylmalate => 4-Methyl-2-oxopentanoate. (2R,3S)-3-Isopropylmalate + NAD+ <=> (2S)-2-Isopropyl-3-oxosuccinate + NADH + H+ (R04426, EC 1.1.1.85). Catalysed by 3-isopropylmalate dehydrogenase: leuB. Then: 4-Methyl-2-oxopentanoate + CO2 <=> (2S)-2-Isopropyl-3-oxosuccinate (R01652). Non-enzymatic.

[Pyruvate oxidation, pyruvate => acetyl-CoA (module M00307, complete in this genome)]
1. Pyruvate + Thiamin diphosphate => 2-(alpha-Hydroxyethyl)thiamine diphosphate. Pyruvate + Thiamin diphosphate <=> 2-(alpha-Hydroxyethyl)thiamine diphosphate + CO2 (R00014, EC 1.2.4.1, 2.2.1.6). Catalysed by pyruvate dehydrogenase E1 component: aceE (N838_15025); acetolactate synthase I/II/III large subunit: ilvB, N838_20595; acetolactate synthase I/III small subunit: ilvN.
2. 2-(alpha-Hydroxyethyl)thiamine diphosphate + Enzyme N6-(lipoyl)lysine <=> [Dihydrolipoyllysine-residue acetyltransferase] S-acetyldihydrolipoyllysine + Thiamin diphosphate (R03270, EC 1.2.4.1). Catalysed by pyruvate dehydrogenase E1 component: aceE.
3. [Dihydrolipoyllysine-residue acetyltransferase] S-acetyldihydrolipoyllysine => Acetyl-CoA + Enzyme N6-(dihydrolipoyl)lysine. Acetyl-CoA + Enzyme N6-(dihydrolipoyl)lysine <=> CoA + [Dihydrolipoyllysine-residue acetyltransferase] S-acetyldihydrolipoyllysine (R02569, EC 2.3.1.12). Catalysed by pyruvate dehydrogenase E2 component (dihydrolipoyllysine-residue acetyltransferase): aceF (N838_15020).
Alternative to steps 1-3: Pyruvate => Acetyl-CoA. Pyruvate + CoA + NAD+ <=> Acetyl-CoA + CO2 + NADH + H+ (R00209, EC 1.2.1.104). Catalysed by pyruvate dehydrogenase E1 component: aceE; dihydrolipoyl dehydrogenase: lpdA (N838_15015), N838_20860; pyruvate dehydrogenase E2 component (dihydrolipoyllysine-residue acetyltransferase): aceF. Alternatively: 2 Reduced ferredoxin + Acetyl-CoA + CO2 + 2 H+ <=> 2 Oxidized ferredoxin + Pyruvate + CoA (R01196, EC 1.2.7.1, 1.2.7.11). Catalysed by 2-oxoglutarate/2-oxoacid ferredoxin oxidoreductase subunit alpha: N838_17275, N838_24170; 2-oxoglutarate/2-oxoacid ferredoxin oxidoreductase subunit beta: N838_17270, N838_24165; pyruvate-ferredoxin/flavodoxin oxidoreductase: nifJ (N838_16855), N838_17255. Alternatively: Pyruvate + CoA + Oxidized flavodoxin <=> Acetyl-CoA + CO2 + Reduced flavodoxin (R10866, EC 1.2.8.1). Catalysed by pyruvate-ferredoxin/flavodoxin oxidoreductase: nifJ, N838_17255.
4. Enzyme N6-(dihydrolipoyl)lysine => Enzyme N6-(lipoyl)lysine. Enzyme N6-(dihydrolipoyl)lysine + NAD+ <=> Enzyme N6-(lipoyl)lysine + NADH + H+ (R07618, EC 1.8.1.4). Catalysed by dihydrolipoyl dehydrogenase: lpdA, N838_20860.

[Further reactions]
L-Aspartate => 4-Phospho-L-aspartate. ATP + L-Aspartate <=> ADP + 4-Phospho-L-aspartate (R00480, EC 2.7.2.4). Catalysed by aspartate kinase: N838_16180.
4-Phospho-L-aspartate => L-Aspartate 4-semialdehyde. L-Aspartate 4-semialdehyde + Orthophosphate + NADP+ <=> 4-Phospho-L-aspartate + NADPH + H+ (R02291, EC 1.2.1.11). Catalysed by aspartate-semialdehyde dehydrogenase: asd (N838_17645).
Links 2-Oxoglutarate + L-Phenylalanine and L-Glutamate + Phenylpyruvate. L-Phenylalanine + 2-Oxoglutarate <=> Phenylpyruvate + L-Glutamate (R00694, EC 2.6.1.1). Catalysed by aspartate aminotransferase: N838_08065.
Links 2-Oxoglutarate + L-Tyrosine and L-Glutamate + 3-(4-Hydroxyphenyl)pyruvate. L-Tyrosine + 2-Oxoglutarate <=> 3-(4-Hydroxyphenyl)pyruvate + L-Glutamate (R00734, EC 2.6.1.1). Catalysed by aspartate aminotransferase: N838_08065.
2-Oxoglutarate => Succinyl-CoA. 2 Reduced ferredoxin + Succinyl-CoA + CO2 + 2 H+ <=> 2 Oxidized ferredoxin + 2-Oxoglutarate + CoA (R01197, EC 1.2.7.11, 1.2.7.3). Catalysed by 2-oxoglutarate/2-oxoacid ferredoxin oxidoreductase subunit alpha: N838_17275, N838_24170; 2-oxoglutarate/2-oxoacid ferredoxin oxidoreductase subunit beta: N838_17270, N838_24165.
2-Oxoglutarate => Succinyl-CoA. 2-Oxoglutarate + CoA + NAD+ <=> Succinyl-CoA + CO2 + NADH + H+ (R08549, EC 1.2.1.105). Catalysed by 2-oxoglutarate dehydrogenase E1 component: N838_31850; dihydrolipoyl dehydrogenase: lpdA, N838_20860; 2-oxoglutarate dehydrogenase E2 component (dihydrolipoamide succinyltransferase): odhB (N838_31855).
2-Oxoadipate => Glutaryl-CoA. 2-Oxoadipate + CoA + NAD+ <=> Glutaryl-CoA + CO2 + NADH + H+ (R01933, EC 1.2.1.-). Catalysed by dihydrolipoyl dehydrogenase: lpdA, N838_20860; 2-oxoglutarate dehydrogenase E2 component (dihydrolipoamide succinyltransferase): odhB.
3-Methyl-2-oxobutanoic acid => 2-Methylpropanoyl-CoA. 3-Methyl-2-oxobutanoic acid + CoA + NAD+ <=> 2-Methylpropanoyl-CoA + CO2 + NADH + H+ (R01210, EC 1.2.1.25). Catalysed by dihydrolipoyl dehydrogenase: lpdA, N838_20860.
2-Oxobutanoate <=> (S)-2-Aminobutanoate. (S)-2-Aminobutanoate + 2-Oxoglutarate <=> 2-Oxobutanoate + L-Glutamate (R10991, EC 2.6.1.42). Catalysed by branched-chain amino acid aminotransferase: N838_30645.
(S)-3-Methyl-2-oxopentanoic acid => (S)-2-Methylbutanoyl-CoA. (S)-3-Methyl-2-oxopentanoic acid + CoA + NAD+ <=> (S)-2-Methylbutanoyl-CoA + CO2 + NADH + H+ (R03171, EC 1.2.1.25). Catalysed by dihydrolipoyl dehydrogenase: lpdA, N838_20860.
Oxaloacetate <=> L-Aspartate. L-Aspartate + 2-Oxoglutarate <=> Oxaloacetate + L-Glutamate (R00355, EC 2.6.1.1). Catalysed by aspartate aminotransferase: N838_08065.
alpha-Isopropylmalate => (2R,3S)-3-Isopropylmalate. (2R,3S)-3-Isopropylmalate <=> alpha-Isopropylmalate (R10170, EC 4.2.1.33). Catalysed by 3-isopropylmalate/(R)-2-methylmalate dehydratase large subunit: leuC; 3-isopropylmalate/(R)-2-methylmalate dehydratase small subunit: leuD.
(2R,3S)-3-Isopropylmalate => 4-Methyl-2-oxopentanoate. (2R,3S)-3-Isopropylmalate + NAD+ <=> 4-Methyl-2-oxopentanoate + CO2 + NADH + H+ (R10052, EC 1.1.1.85). Catalysed by 3-isopropylmalate dehydrogenase: leuB.
4-Methyl-2-oxopentanoate <=> L-Leucine. L-Leucine + 2-Oxoglutarate <=> 4-Methyl-2-oxopentanoate + L-Glutamate (R01090, EC 2.6.1.42). Catalysed by branched-chain amino acid aminotransferase: N838_30645.
4-Methyl-2-oxopentanoate => 3-Methylbutanoyl-CoA. 4-Methyl-2-oxopentanoate + CoA + NAD+ <=> 3-Methylbutanoyl-CoA + CO2 + NADH + H+ (R01651, EC 1.2.1.25). Catalysed by dihydrolipoyl dehydrogenase: lpdA, N838_20860.
2-(2'-Methylthio)ethylmalic acid <=> 3-(2'-Methylthio)ethylmalic acid (R08620, EC 4.2.1.170). Catalysed by 3-isopropylmalate/(R)-2-methylmalate dehydratase large subunit: leuC.
Links 2-Oxo-5-methylthiopentanoic acid and Homomethionine. 2-Oxo-5-methylthiopentanoic acid + L-Amino acid <=> Homomethionine + 2-Oxo acid (R08622, EC 2.6.1.-). Catalysed by branched-chain amino acid aminotransferase: N838_30645.
2-(3'-Methylthio)propylmalic acid <=> 3-(3'-Methylthio)propylmalic acid (R08624, EC 4.2.1.170). Catalysed by 3-isopropylmalate/(R)-2-methylmalate dehydratase large subunit: leuC.
Links 2-Oxo-6-methylthiohexanoic acid and Dihomomethionine. 2-Oxo-6-methylthiohexanoic acid + L-Amino acid <=> Dihomomethionine + 2-Oxo acid (R08626, EC 2.6.1.-). Catalysed by branched-chain amino acid aminotransferase: N838_30645.
2-(4'-Methylthio)butylmalic acid <=> 3-(4'-Methylthio)butylmalic acid (R08628, EC 4.2.1.170). Catalysed by 3-isopropylmalate/(R)-2-methylmalate dehydratase large subunit: leuC.
2-(5'-Methylthio)pentylmalic acid <=> 3-(5'-Methylthio)pentylmalic acid (R08634, EC 4.2.1.170). Catalysed by 3-isopropylmalate/(R)-2-methylmalate dehydratase large subunit: leuC.
2-(6'-Methylthio)hexylmalic acid <=> 3-(6'-Methylthio)hexylmalic acid (R08641, EC 4.2.1.170). Catalysed by 3-isopropylmalate/(R)-2-methylmalate dehydratase large subunit: leuC.
2-(7'-Methylthio)heptylmalic acid <=> 3-(7'-Methylthio)heptylmalic acid (R08645, EC 4.2.1.170). Catalysed by 3-isopropylmalate/(R)-2-methylmalate dehydratase large subunit: leuC.

[Modules complete in this genome]
Valine/isoleucine biosynthesis, pyruvate => valine / 2-oxobutanoate => isoleucine (M00019)
Ornithine biosynthesis, glutamate => ornithine (M00028)
Citrate cycle, first carbon oxidation, oxaloacetate => 2-oxoglutarate (M00010)
Citrate cycle, second carbon oxidation, 2-oxoglutarate => oxaloacetate (M00011)
Isoleucine biosynthesis, pyruvate => 2-oxobutanoate (M00535)
Leucine biosynthesis, 2-oxoisovalerate => 2-oxoisocaproate (M00432)
Pyruvate oxidation, pyruvate => acetyl-CoA (M00307)
